SRR9275399.asm1 (Gibbons-Lab/2021_microbiome_course_data): Cysteine Metabolism
Organism: an organism or community that the file does not name
16 reactions and 24 genes.
The model file names no subsystems; reactions are grouped by the subsystem or pathway that their identifiers have in BiGG, VMH, KEGG or MetaCyc, so a group may be only a fragment of its pathway.

reaction | equation | compartment | EC | gene rule | PMID
3SALATAi: 3-sulfino-alanine transaminase (irreversible) | 3-Sulfino-L-alanine + 2-Oxoglutarate + H+ ⇌ 3-Sulfinopyruvate + L-Glutamate | cytosol | 2.6.1.1 | k79_220_32 or k79_271_12 | -
AMPTASECG: Alanyl aminopeptidase (cys-gly) | Cys Gly + H2O → L-Cysteine + Glycine | cytosol | 3.4.11.1, 3.4.11.2, 3.4.11.23, 3.4.13.-, 3.4.13.18 | k79_223_77 or k79_317_118 or k79_91_123 or (k79_244_29 and k79_286_35) | -
CYSDS: Cysteine Desulfhydrase | L-Cysteine + H2O → Hydrogen sulfide + Ammonium + Pyruvate | cytosol | 4.4.1.1, 4.4.1.28, 4.4.1.8 | k79_107_68 or k79_210_87 or k79_223_16 or k79_248_26 or k79_91_103 | -
CYSS: Cysteine synthase | O-Acetyl-L-serine + Hydrogen sulfide → Acetate + L-Cysteine + H+ | cytosol | 2.5.1.47, 2.5.1.65 | k79_106_17 or k79_223_16 or k79_229_80 | -
CYSTA: Cysteine transaminase | 2-Oxoglutarate + L-Cysteine → L-Glutamate + Mercaptopyruvate | cytosol | 2.6.1.1, 2.6.1.3 | k79_220_32 or k79_271_12 | -
CYSS_2: Cysteine synthase | O-Acetyl-L-serine + Hydrogen sulfide → Acetate + L-Cysteine + H+ | cytosol | 2.5.1.47, 2.5.1.65 | k79_106_17 | -
ASPA2 | 3-Sulfino-L-alanine + 2-Oxoglutarate + H+ → 3-Sulfinopyruvate + L-Glutamate | cytosol | - | k79_271_12 | -
SADT2: Sulfate adenyltransferase | ATP + GTP + H2O + Sulfate → Adenosine 5'-phosphosulfate + GDP + Phosphate + Diphosphate | cytosol | 2.7.7.4 | k79_210_4 and k79_210_5 | -
ADSK: Adenylyl-sulfate kinase | Adenosine 5'-phosphosulfate + ATP → ADP + H+ + 3'-Phosphoadenylyl sulfate | cytosol | 2.7.1.25 | k79_210_4 or k79_210_6 or (k79_210_4 and k79_210_5) | -
PAPSR: Phosphoadenylyl-sulfate reductase (thioredoxin) | 3'-Phosphoadenylyl sulfate + Reduced thioredoxin → 2 H+ + Adenosine 3',5'-bisphosphate + Sulfite + Oxidized thioredoxin | cytosol | 1.8.4.8 | k79_210_77 or k79_317_49 | -
BPNT: 3',5'-bisphosphate nucleotidase | H2O + Adenosine 3',5'-bisphosphate → AMP + Phosphate | cytosol | 3.1.3.7, 3.1.3.97 | k79_210_8 | -
SULR: Sulfite reductase (NADPH2) | 5 H+ + 3 NADPH + Sulfite → 3 H2O + Hydrogen sulfide + 3 NADP+ | cytosol | 1.8.1.2 | k79_229_40 or k79_233_25 | -
SERAT: Serine O-acetyltransferase | Acetyl-CoA + L-Serine ⇌ O-Acetyl-L-serine + CoA | cytosol | 2.3.1.30 | k79_106_16 or k79_302_34 | -
AHSERL4: Cysteine synthase  Thiosulfate | O-Acetyl-L-serine + Reduced thioredoxin + Thiosulfate → Acetate + L-Cysteine + H+ + Sulfite + Oxidized thioredoxin | cytosol | 2.5.1.47, 2.5.1.49, 4.2.99.8 | k79_106_17 or k79_223_16 | -
SLCYSS: O-acetyl-L-serine sulfhydrylase | O-Acetyl-L-serine + Thiosulfate → Acetate + S-Sulfo-L-cysteine | cytosol | 2.5.1.47 | k79_106_17 or k79_91_103 | -
SCYSSL: S-sulfo-L-cysteine sulfite lyase | 2 Reduced glutathione + S-Sulfo-L-cysteine → L-Cysteine + Oxidized glutathione + H+ + Sulfite | cytosol | - | - | -

Genes: k79_220_32, k79_271_12, k79_210_4, k79_210_6, k79_210_5, k79_106_17, k79_223_16, k79_223_77, k79_317_118, k79_91_123, k79_244_29, k79_286_35, k79_210_8, k79_107_68, k79_210_87, k79_248_26, k79_91_103, k79_229_80, k79_210_77, k79_317_49, k79_106_16, k79_302_34, k79_229_40, k79_233_25